Nitrogen cycle - Pandoraea sp. NE5
KEGG pathway pann01310
Organism: Pandoraea sp. NE5 (Prokaryotes > Bacteria > Betaproteobacteria > Pandoraea)
Genes are placed on KEGG's reference pathway by orthology. The organism may not use every step.
Class: Pathway map

This map is essentially the same as map00910 Nitrogen metabolism, but an emphasis here is how chemical compounds are transformed as a biogeochemical cycle and how different microorganisms are involved in specific transformation processes represented by KEGG module M numbers. They include: nitrogen fixation of converting atmospheric nitrogen to ammonia by diazotrophs, such as Rhizobium and Klebsiella, nitrification or oxidation of ammonia to nitrite and nitrate by denitrifying bacteria, such as Nitrosospira, denitrification or reduction of nitrate ultimately to molecular nitrogen by denitrifying bacteria, such as Pseudomonas, dissimilatory nitrate reduction from nitrate to ammonia by many bacteria including Enterobacteria, and annamox or anaerobic ammonium oxidation for conversion of nitrite and ammonium ion directly to molecular nitrogen by certain Planctomycetota. In the nitrogen cycle, eukaryotes are involved only in the energy-consuming assimilatory nitrate reduction. More details of organism groups responsible for each transformation step can be viewed from Taxonomy mapping.

## Assimilatory nitrate reduction, nitrate => ammonia (module M00531, complete in this genome)
1. Nitrate => Nitrite. Nitrite + Acceptor + H2O <=> Nitrate + Reduced acceptor (R00798, EC 1.7.99.-). Catalysed by nitrate reductase / nitrite oxidoreductase, alpha subunit: narG (PanNE5_36290); nitrate reductase / nitrite oxidoreductase, beta subunit: narH (PanNE5_36300); assimilatory nitrate reductase catalytic subunit: PanNE5_25770; nitrate reductase gamma subunit: narI (PanNE5_36320).
2. Nitrite => Ammonia. Ammonia + 3 NAD+ + 2 H2O <=> Nitrite + 3 NADH + 3 H+ (R00787, EC 1.7.1.4). Catalysed by nitrite reductase [NAD(P)H] small subunit: nirD (PanNE5_25760); nitrite reductase [NAD(P)H] large subunit: nasD (PanNE5_25750). Alternatively: Ammonia + 3 NADP+ + 2 H2O <=> Nitrite + 3 NADPH + 3 H+ (R00789, EC 1.7.1.4). Catalysed by nitrite reductase [NAD(P)H] small subunit: nirD; nitrite reductase [NAD(P)H] large subunit: nasD.

## Further reactions
* Nitrate => Nitrite. Nitrate + Hydroquinone <=> Nitrite + Quinone + H2O (R09497, EC 1.7.5.1). Catalysed by nitrate reductase / nitrite oxidoreductase, alpha subunit: narG; nitrate reductase / nitrite oxidoreductase, beta subunit: narH; nitrate reductase gamma subunit: narI.

## Modules complete in this genome
* Assimilatory nitrate reduction, nitrate => ammonia (M00531)
